Pathway: Pyrimidine metabolism - Brucella abortus bv. 1 9-941
KEGG pathway bmb00240
Organism: Brucella abortus bv. 1 9-941 (Prokaryotes > Bacteria > Alphaproteobacteria > Brucella)
Derived from the reference map by orthology, which does not show that the pathway is active here.
Class: Metabolism > Nucleotide metabolism

Pyrimidine deoxyribonucleotide biosynthesis, UDP => dTTP (module M00938, complete in this genome)
(1) UDP => dUDP. dUDP + Thioredoxin disulfide + H2O <=> Thioredoxin + UDP (R02018, EC 1.17.4.1). Catalysed by ribonucleoside-diphosphate reductase alpha chain: BruAb1_1048, nrdE (BruAb2_0865); ribonucleoside-diphosphate reductase beta chain: nrdF (BruAb2_0864).
(2) dUDP <=> dUTP. ATP + dUDP <=> ADP + dUTP (R02331, EC 2.7.4.6). Catalysed by nucleoside-diphosphate kinase: ndk (BruAb1_0713).
(3) dUTP => dUMP. dUTP + H2O <=> dUMP + Diphosphate (R02100, EC 3.6.1.23). Catalysed by dUTP diphosphatase: dut (BruAb1_1660).
(4) dUMP => dTMP. dUMP + 5,10-Methylenetetrahydrofolate <=> Dihydrofolate + dTMP (R02101, EC 2.1.1.45). Catalysed by thymidylate synthase: thyA (BruAb1_1394).
(5) dTMP => dTDP. ATP + dTMP <=> ADP + dTDP (R02094, EC 2.7.4.9). Catalysed by dTMP kinase: tmk (BruAb1_0998).
(6) dTDP <=> dTTP. ATP + dTDP <=> ADP + dTTP (R02093, EC 2.7.4.6). Catalysed by nucleoside-diphosphate kinase: ndk.

Pyrimidine ribonucleotide biosynthesis, UMP => UDP/UTP,CDP/CTP (module M00052, complete in this genome)
(1) UMP <=> UDP. ATP + UMP <=> ADP + UDP (R00158, EC 2.7.4.22). Catalysed by uridylate kinase: pyrH (BruAb1_1166).
(2) UDP <=> UTP. ATP + UDP <=> ADP + UTP (R00156, EC 2.7.4.6). Catalysed by nucleoside-diphosphate kinase: ndk.
(3) UTP => CTP. ATP + UTP + Ammonia <=> ADP + Orthophosphate + CTP (R00571, EC 6.3.4.2). Catalysed by CTP synthase: pyrG (BruAb1_1140). Alternatively: ATP + UTP + L-Glutamine + H2O <=> ADP + Orthophosphate + CTP + L-Glutamate (R00573, EC 6.3.4.2). Catalysed by CTP synthase: pyrG.
(4) CTP <=> CDP. ATP + CDP <=> ADP + CTP (R00570, EC 2.7.4.6). Catalysed by nucleoside-diphosphate kinase: ndk.

Deoxyribonucleotide biosynthesis, ADP/GDP/CDP/UDP => dATP/dGTP/dCTP/dUTP (module M00053, complete in this genome)
(1) ADP => dADP. dADP + Thioredoxin disulfide + H2O <=> Thioredoxin + ADP (R02017, EC 1.17.4.1). Catalysed by ribonucleoside-diphosphate reductase alpha chain: BruAb1_1048, nrdE; ribonucleoside-diphosphate reductase beta chain: nrdF.
(2) dADP => dATP. ATP + dADP <=> ADP + dATP (R01137, EC 2.7.4.6). Catalysed by nucleoside-diphosphate kinase: ndk.
(3) New starting compound: GDP => dGDP. dGDP + Thioredoxin disulfide + H2O <=> GDP + Thioredoxin (R02019, EC 1.17.4.1). Catalysed by ribonucleoside-diphosphate reductase alpha chain: BruAb1_1048, nrdE; ribonucleoside-diphosphate reductase beta chain: nrdF.
(4) dGDP => dGTP. ATP + dGDP <=> ADP + dGTP (R01857, EC 2.7.4.6). Catalysed by nucleoside-diphosphate kinase: ndk.
(5) New starting compound: CDP => dCDP. dCDP + Thioredoxin disulfide + H2O <=> Thioredoxin + CDP (R02024, EC 1.17.4.1). Catalysed by ribonucleoside-diphosphate reductase alpha chain: BruAb1_1048, nrdE; ribonucleoside-diphosphate reductase beta chain: nrdF.
(6) dCDP <=> dCTP. ATP + dCDP <=> ADP + dCTP (R02326, EC 2.7.4.6). Catalysed by nucleoside-diphosphate kinase: ndk.
(7) New starting compound: UDP => dUDP. Reaction R02018 (BruAb1_1048, nrdE, nrdF), as in step 1 of module M00938.
(8) dUDP <=> dUTP. Reaction R02331 (ndk), as in step 2 of module M00938.

De novo pyrimidine biosynthesis, glutamine (+ PRPP) => UMP (module M00051, partly present)
(1) L-Glutamine => Carbamoyl phosphate. 2 ATP + L-Glutamine + HCO3- + H2O <=> 2 ADP + Orthophosphate + L-Glutamate + Carbamoyl phosphate (R00575, EC 6.3.5.5). Catalysed by carbamoyl-phosphate synthase large subunit: carB (BruAb1_1482); carbamoyl-phosphate synthase small subunit: carA (BruAb1_1478).
(2) Carbamoyl phosphate => N-Carbamoyl-L-aspartate. Carbamoyl phosphate + L-Aspartate <=> Orthophosphate + N-Carbamoyl-L-aspartate (R01397, EC 2.1.3.2). Catalysed by aspartate carbamoyltransferase catalytic subunit: pyrB (BruAb2_0625).
(3) N-Carbamoyl-L-aspartate <=> (S)-Dihydroorotate. (S)-Dihydroorotate + H2O <=> N-Carbamoyl-L-aspartate (R01993, EC 3.5.2.3). Catalysed by dihydroorotase: pyrC-1 (BruAb1_0685), pyrC-2 (BruAb2_0624).
(4) (S)-Dihydroorotate <=> Orotate. (S)-Dihydroorotate + Quinone <=> Orotate + Hydroquinone (R01868, EC 1.3.5.2). Catalysed by dihydroorotate dehydrogenase: pyrD (BruAb1_0337).
(5) Orotate + 5-Phospho-alpha-D-ribose 1-diphosphate <=> Orotidine 5'-phosphate. Orotidine 5'-phosphate + Diphosphate <=> Orotate + 5-Phospho-alpha-D-ribose 1-diphosphate (R01870, EC 2.4.2.10). Catalysed by orotate phosphoribosyltransferase: pyrE (BruAb1_0670).
(6) Orotidine 5'-phosphate => UMP. Orotidine 5'-phosphate <=> UMP + CO2 (R00965, EC 4.1.1.23). Catalysed by orotidine-5'-phosphate decarboxylase: pyrF (BruAb1_2103).

Further reactions
  Uracil <=> 5,6-Dihydrouracil. 5,6-Dihydrouracil + NAD+ <=> Uracil + NADH + H+ (R00977, EC 1.3.1.1). Catalysed by dihydropyrimidine dehydrogenase (NAD+) subunit PreT: BruAb1_0309; dihydropyrimidine dehydrogenase (NAD+) subunit PreA: BruAb1_0308.
  Thymine <=> (R)-5,6-Dihydrothymine. (R)-5,6-Dihydrothymine + NAD+ <=> Thymine + NADH + H+ (R11026, EC 1.3.1.1). Catalysed by dihydropyrimidine dehydrogenase (NAD+) subunit PreT: BruAb1_0309; dihydropyrimidine dehydrogenase (NAD+) subunit PreA: BruAb1_0308.
  Uracil => UMP. UMP + Diphosphate <=> Uracil + 5-Phospho-alpha-D-ribose 1-diphosphate (R00966, EC 2.4.2.9). Catalysed by uracil phosphoribosyltransferase: upp (BruAb2_1007).
  UMP => Uridine. UMP + H2O <=> Uridine + Orthophosphate (R00963, EC 3.1.3.5). Catalysed by 5'/3'-nucleotidase: surE (BruAb1_0898).
  dUMP => dUDP. ATP + dUMP <=> ADP + dUDP (R02098, EC 2.7.4.9). Catalysed by dTMP kinase: tmk.
  dUMP => Deoxyuridine. dUMP + H2O <=> Deoxyuridine + Orthophosphate (R02102, EC 3.1.3.5, 3.1.3.89). Catalysed by 5'/3'-nucleotidase: surE; 5'-nucleotidase: BruAb1_0683.
  dTMP => Thymidine. dTMP + H2O <=> Thymidine + Orthophosphate (R01569, EC 3.1.3.5, 3.1.3.89). Catalysed by 5'/3'-nucleotidase: surE; 5'-nucleotidase: BruAb1_0683.
  dTTP => dTMP. dTTP + H2O <=> dTMP + Diphosphate (R11323, EC 3.6.1.9, 3.6.1.-). Catalysed by nucleoside triphosphate diphosphatase: BruAb1_1072; nucleoside triphosphate pyrophosphatase: maf-1 (BruAb1_0276), maf-2 (BruAb1_2043).
  UTP => UMP. UTP + H2O <=> UMP + Diphosphate (R00662, EC 3.6.1.9, 3.6.1.-). Catalysed by nucleoside triphosphate diphosphatase: BruAb1_1072; nucleoside triphosphate pyrophosphatase: maf-1, maf-2.
  CTP => CMP. CTP + H2O <=> CMP + Diphosphate (R00515, EC 3.6.1.9, 3.6.1.-). Catalysed by nucleoside triphosphate diphosphatase: BruAb1_1072; nucleoside triphosphate pyrophosphatase: maf-1, maf-2.
  CMP => Cytidine. CMP + H2O <=> Cytidine + Orthophosphate (R00511, EC 3.1.3.5). Catalysed by 5'/3'-nucleotidase: surE.
  CMP <=> CDP. ATP + CMP <=> ADP + CDP (R00512, EC 2.7.4.25). Catalysed by CMP/dCMP kinase: cmk (BruAb1_0026).
  dCMP => Deoxycytidine. dCMP + H2O <=> Deoxycytidine + Orthophosphate (R01664, EC 3.1.3.5, 3.1.3.89). Catalysed by 5'/3'-nucleotidase: surE; 5'-nucleotidase: BruAb1_0683.
  dCMP <=> dCDP. ATP + dCMP <=> ADP + dCDP (R01665, EC 2.7.4.25). Catalysed by CMP/dCMP kinase: cmk.
  2'-Deoxy-5-hydroxymethylcytidine-5'-diphosphate => 2'-Deoxy-5-hydroxymethylcytidine-5'-triphosphate. 2'-Deoxy-5-hydroxymethylcytidine-5'-diphosphate + ATP <=> 2'-Deoxy-5-hydroxymethylcytidine-5'-triphosphate + ADP (R00139, EC 2.7.4.6). Catalysed by nucleoside-diphosphate kinase: ndk.
  dCTP => dUTP. dCTP + H2O <=> dUTP + Ammonia (R02325, EC 3.5.4.13). Catalysed by dCTP deaminase: BruAb1_0332.
  2',3'-Cyclic UMP => 3'-UMP. 2',3'-Cyclic UMP + H2O <=> 3'-UMP (R03538, EC 3.1.4.16). Catalysed by 2',3'-cyclic-nucleotide 2'-phosphodiesterase: BruAb1_1707.
  3'-UMP => Uridine. 3'-UMP + H2O <=> Uridine + Orthophosphate (R01877, EC 3.1.3.6). Catalysed by 5'/3'-nucleotidase: surE.
  2',3'-Cyclic CMP => 3'-CMP. 2',3'-Cyclic CMP + H2O <=> 3'-CMP (R03929, EC 3.1.4.16). Catalysed by 2',3'-cyclic-nucleotide 2'-phosphodiesterase: BruAb1_1707.
  3'-CMP => Cytidine. 3'-CMP + H2O <=> Cytidine + Orthophosphate (R02370, EC 3.1.3.6). Catalysed by 5'/3'-nucleotidase: surE.

Modules complete in this genome
  Pyrimidine ribonucleotide biosynthesis, UMP => UDP/UTP,CDP/CTP (M00052)
  Deoxyribonucleotide biosynthesis, ADP/GDP/CDP/UDP => dATP/dGTP/dCTP/dUTP (M00053)
  Pyrimidine deoxyribonucleotide biosynthesis, UDP => dTTP (M00938)
